AGORA2 Escherichia coli P0302308 10: Reactions with no subsystem
Organism: Escherichia coli P0302308 10
38 reactions and 12 genes.

1. ATP synthase (four protons for one ATP), periplasmatic (ATPS4pp)
   ADP [cytosol] + 4 H+ [periplasm] + phosphate [cytosol] => ATP [cytosol] + H2O [cytosol] + 3 H+ [cytosol]

2. cytochrome oxidase bd (ubiquinol-8: 2 protons), periplasmatic (CYTBDpp)
   2 H+ [cytosol] + 0.5 O2 [cytosol] + Ubiquinol-8 [cytosol] => H2O [cytosol] + 2 H+ [periplasm] + Ubiquinone-8 [cytosol]

3. formate dehydrogenase (quinone-8: 2 protons), periplasmatic (FDH2pp)
   Formate [cytosol] + 3 H+ [cytosol] + Ubiquinone-8 [cytosol] => CO2 [cytosol] + 2 H+ [periplasm] + Ubiquinol-8 [cytosol]

4. FMNH2-dependent monooxygenase (FDMO), EC 1.14.14.5
   Reduced FMN + Isethionic acid + O2 => FMN + glycolaldehyde + H2O + H+ + Sulfite  (cytosol)
   Genes: ECP030230810_RS19015

5. FMNH2-dependent monooxygenase (methanesulfonate) (FDMO2), EC 1.14.14.34, 1.14.14.5, 1.14.14.
   Reduced FMN + methanesulfonate + O2 => formaldehyde + FMN + H2O + H+ + Sulfite  (cytosol)
   Genes: ECP030230810_RS19015

6. FMNH2-dependent monooxygenase (ethanesulfonate) (FDMO3)
   ethanesulfonate + Reduced FMN + O2 => Acetaldehyde + FMN + H2O + H+ + Sulfite  (cytosol)
   Genes: ECP030230810_RS19015

7. FMNH2-dependent monooxygenase (butanesulfonate) (FDMO4), EC 1.14.14.5
   butanesulfonate + Reduced FMN + O2 => Butanal + FMN + H2O + H+ + Sulfite  (cytosol)
   Genes: ECP030230810_RS19015

8. FMN-dependent monooxygenase (hexanesulfonate) (FDMO5)
   Reduced FMN + hexanesulfonate + O2 => FMN + H2O + H+ + hexanal + Sulfite  (cytosol)
   Genes: ECP030230810_RS19015

9. FMNH2-dependent monooxygenase (sulfoacetate) (FDMO6)
   Reduced FMN + O2 + sulfoacetate => FMN + glyoxylate + H2O + H+ + Sulfite  (cytosol)
   Genes: ECP030230810_RS19015

10. frdo (FRDO), EC 1.18.1.2
   Reduced ferredoxin + NADP+ => Oxidized ferredoxin + H+ + NADPH  (cytosol)
   Genes: ECP030230810_RS04175

11. hydrogen:ferredoxin oxidoreductase (HYD4), EC 1.12.7.2
   Reduced ferredoxin => Oxidized ferredoxin + Hydrogen  (cytosol)

12. hydrogenase (ubiquinone-8: 2 protons), periplasmatic (HYD1pp)
   Hydrogen [cytosol] + 2 H+ [cytosol] + Ubiquinone-8 [cytosol] => 2 H+ [periplasm] + Ubiquinol-8 [cytosol]

13. Hydrogenase (menaquinone8: 2 protons), periplasmatic (HYD2pp)
   Hydrogen [cytosol] + 2 H+ [cytosol] + Menaquinone 8 [cytosol] => 2 H+ [periplasm] + Menaquinol 8 [cytosol]

14. Cytochrome oxidase, proton pump (Menaquinol), periplasmatic (CYOmqpp)
   4 H+ [cytosol] + Menaquinol 8 [cytosol] + 0.5 O2 [cytosol] => H2O [cytosol] + 4 H+ [periplasm] + Menaquinone 8 [cytosol]

15. NADH dehydrogenase (menaquinone-8 & 0 protons) (NADH10), EC 1.6.5.3
   H+ + Menaquinone 8 + NADH => Menaquinol 8 + NAD+  (cytosol)
   Genes: ECP030230810_RS18165

16. cytochrome oxidase bd (menaquinol-8: 2 protons), periplasmatic (CYTBD2pp)
   2 H+ [cytosol] + Menaquinol 8 [cytosol] + 0.5 O2 [cytosol] => H2O [cytosol] + 2 H+ [periplasm] + Menaquinone 8 [cytosol]

17. bio1
   0.0079397 10-Formyltetrahydrofolate + 0.0079397 2-Demethylmenaquinone 8 + 0.0079397 5-Methyltetrahydrofolate + 0.0079397 acyl carrier protein + 0.0018061 Peptidoglycan polymer (n subunits) + 0.0079397 Adenosylcobalamin + 0.26756 L-alanine + 0.0079397 S-Adenosyl-L-methionine + 0.1934 L-arginine + 0.14833 L-asparagine + 0.14833 L-aspartate + 41.2914 ATP + 0.0079397 calcium(2+) + 0.0079397 Chloride + 0.0085871 cardiolipin (tetraoctadecanoyl, n-C18:0) + 0.0085871 cardiolipin (14-methyl-hexadecanoyl, anteiso-C17) + 0.0085871 cardiolipin (15-methyl-hexadecanoyl, iso-C17) + 0.0079397 CoA + 0.0079397 Co2+ + 0.025039 core oligosaccharide lipid A + 0.026124 CTP + 0.0079397 Cu2+ + 0.056954 L-cysteine + 0.013248 dATP + 0.013625 dCTP + 0.013625 dGTP + DNA replication + 0.02504 dTDP-L-rhamnose + 0.013248 dTTP + 0.0079397 FAD + 0.0079397 Fe2+ + 0.0079397 Fe3+ + 0.261 L-glutamine + 0.261 L-glutamate + 0.40933 Glycine + 0.0079397 Reduced glutathione + 0.042403 GTP + 41.257 H+ + 0.081948 L-histidine + 0.27043 L-isoleucine + 0.0079397 potassium + 0.02504 KDO(2)-lipid IV(A) with laurate + 0.34746 L-leucine + 0.3237 L-lysine + 0.1135 L-methionine + 0.0079397 magnesium + 0.0079397 Mn2+ + 0.0079397 Menaquinone 8 + 0.0079397 NAD+ + 0.0079397 NADP+ + 0.0085871 phosphatidylethanolamine (dioctadecanoyl, n-C18:0) + 0.0085871 Phosphatidylethanolamine (14-methyl-hexadecanoyl, anteiso-C17) + 0.0085871 Phosphatidylethanolamine (15-methyl-hexadecanoyl, iso-C17) + 0.0085871 Phosphatidylglycerol (dioctadecanoyl, n-C18:0) + 0.0085871 Phosphatidylglycerol (14-methyl-hexadecanoyl, anteiso-C17) + 0.0085871 Phosphatidylglycerol (15-methyl-hexadecanoyl, iso-C17) + 0.17619 L-phenylalanine + 0.0079397 Protoheme + 0.16103 L-proline + Protein biosynthesis + 0.0079397 Putrescine + 0.0079397 Pyridoxal 5-phosphate + 0.0079397 Ubiquinone-8 + 0.0079397 Riboflavin + RNA transcription + 0.21675 L-serine + 0.0079397 Siroheme + 0.0079397 sulfate + 0.0079397 Spermidine + 0.0079397 5,6,7,8-Tetrahydrofolate + 0.0079397 Thiamine diphosphate + 0.18684 L-threonine + 0.054496 L-tryptophan + 0.11104 L-tyrosine + 0.0018061 Undecaprenyl diphosphate + 0.028225 UTP + 0.30772 L-valine + 0.0079397 Zinc => 0.0072242 Peptidoglycan polymer (n-1 subunits) + 41.257 ADP + 0.0079397 apoprotein + Produced biomass + 0.0079397 Cobinamide + 0.0079397 5,6-Dimethylbenzimidazole + 45.354 H2O + 41.2491 phosphate + 0.18489 Diphosphate  (cytosol)

18. Dimethyl sulfoxide reductase (Menaquinol 8) (DMSOR1), EC 1.8.5.3
   Dimethyl sulfoxide + Menaquinol 8 => Dimethyl sulfide + H2O + Menaquinone 8  (cytosol)
   Genes: ECP030230810_RS19320 and ECP030230810_RS19315 and ECP030230810_RS19325

19. Dimethyl sulfoxide reductase (Menaquinol), periplasmatic (DMSORmqpp)
   Dimethyl sulfoxide [periplasm] + Menaquinol 8 [cytosol] => Dimethyl sulfide [periplasm] + H2O [periplasm] + Menaquinone 8 [cytosol]

20. Ammonia-forming cytochrome c nitrite reductase, periplasmic (Menaquinol), periplasmatic (NO2rPmqpp)
   2 H+ [periplasm] + 3 Menaquinol 8 [cytosol] + Nitrite [periplasm] => 2 H2O [periplasm] + 3 Menaquinone 8 [cytosol] + Ammonium [periplasm]

21. Nitrate reductase (Menaquinol-8), periplasmatic (NO3R2pp)
   2 H+ [cytosol] + Menaquinol 8 [cytosol] + Nitrate [cytosol] => H2O [cytosol] + 2 H+ [periplasm] + Menaquinone 8 [cytosol] + Nitrite [cytosol]

22. nitrite Reductase (NADH) (NTRIR2x), EC 1.7.1.15
   5 H+ + 3 NADH + Nitrite => 2 H2O + 3 NAD+ + Ammonium  (cytosol)
   Genes: 1116158.3.3664_49.peg

23. Nitrite reductase (NADP) (NTRIR2y), EC 1.7.1.4
   5 H+ + 3 NADPH + Nitrite => 2 H2O + 3 NADP+ + Ammonium  (cytosol)
   Genes: 1116158.3.3664_49.peg

24. Cytochrome c nitrite reductase (NTRIR5), EC 1.7.2.2
   6 Ferricytochrome c + 2 H2O + Ammonium <=> 6 Ferrocytochrome C + 8 H+ + Nitrite  (cytosol)
   Genes: ECP030230810_RS03475

25. Respiratory nitrate reductase, periplasmic (Menaquinol), periplasmatic (NO3rPmqpp)
   Menaquinol 8 [cytosol] + Nitrate [periplasm] => H2O [periplasm] + Menaquinone 8 [cytosol] + Nitrite [periplasm]

26. Ammonia-forming cytochrome c nitrite reductase, periplasmic (Ubiquinol), periplasmatic (NO2rPuqpp)
   2 H+ [periplasm] + Nitrite [periplasm] + 3 Ubiquinol-8 [cytosol] => 2 H2O [periplasm] + Ammonium [periplasm] + 3 Ubiquinone-8 [cytosol]

27. Trimethylamine N-oxide reductase (menaquinol 8) (TMAOR1), EC 1.6.6.9
   H+ + Menaquinol 8 + Trimethylamine N-oxide => H2O + Menaquinone 8 + trimethylamine  (cytosol)
   Genes: ECP030230810_RS19315 and ECP030230810_RS19325 and ECP030230810_RS19320

28. Trimethylamine N-oxide reductase menaquinol 8 (extracellular) irreversible, periplasmatic (TMAOR1epp)
   H+ [periplasm] + Menaquinol 8 [cytosol] + Trimethylamine N-oxide [periplasm] => H2O [periplasm] + Menaquinone 8 [cytosol] + trimethylamine [periplasm]

29. Trimethylamine N-oxide reductase demethylmenaquinol 8 (extracellular), periplasmatic (TMAOR2epp)
   2-Demethylmenaquinol 8 [cytosol] + H+ [periplasm] + Trimethylamine N-oxide [periplasm] <=> 2-Demethylmenaquinone 8 [cytosol] + H2O [periplasm] + trimethylamine [periplasm]

30. Hydrogenase (Demethylmenaquinone-8: 2 protons) (HYD3), EC 1.12.99.6
   2-Demethylmenaquinone 8 + Hydrogen => 2-Demethylmenaquinol 8  (cytosol)
   Genes: (ECP030230810_RS08845 or ECP030230810_RS18825) and (ECP030230810_RS18830 or ECP030230810_RS08830)

31. Dimethyl sulfoxide reductase (Demethylmenaquinol 8) (DMSOR2), EC 1.8.5.3
   2-Demethylmenaquinol 8 + Dimethyl sulfoxide => 2-Demethylmenaquinone 8 + Dimethyl sulfide + H2O  (cytosol)
   Genes: ECP030230810_RS19320 and ECP030230810_RS19315 and ECP030230810_RS19325

32. NADH dehydrogenase (demethylmenaquinone-8 & 0 protons) (NADH9), EC 1.6.5.3
   2-Demethylmenaquinone 8 + H+ + NADH => 2-Demethylmenaquinol 8 + NAD+  (cytosol)
   Genes: ECP030230810_RS18165

33. Dimethyl sulfoxide reductase (2-demethylmenaquinone), periplasmatic (DMSORdmqpp)
   2-Demethylmenaquinol 8 [cytosol] + Dimethyl sulfoxide [periplasm] => 2-Demethylmenaquinone 8 [cytosol] + Dimethyl sulfide [periplasm] + H2O [periplasm]

34. Trimethylamine N-oxide reductase (demethylmenaquinol 8) (TMAOR2), EC 1.6.6.9
   2-Demethylmenaquinol 8 + H+ + Trimethylamine N-oxide => 2-Demethylmenaquinone 8 + H2O + trimethylamine  (cytosol)
   Genes: ECP030230810_RS19325 and ECP030230810_RS19315 and ECP030230810_RS19320

35. NADH dehydrogenase (ubiquinone-8 ) (NADH5), EC 1.6.5.3
   H+ + NADH + Ubiquinone-8 => NAD+ + Ubiquinol-8  (cytosol)
   Genes: ECP030230810_RS18165

36. NADH dehydrogenase (ubiquinone-8 & 3.5 protons), periplasmatic (NADH6pp)
   4.5 H+ [cytosol] + NADH [cytosol] + Ubiquinone-8 [cytosol] => 3.5 H+ [periplasm] + NAD+ [cytosol] + Ubiquinol-8 [cytosol]

37. Nitrate reductase (Ubiquinol-8), periplasmatic (NO3R1pp)
   2 H+ [cytosol] + Nitrate [cytosol] + Ubiquinol-8 [cytosol] => H2O [cytosol] + 2 H+ [periplasm] + Nitrite [cytosol] + Ubiquinone-8 [cytosol]

38. Respiratory nitrate reductase, periplasmic (Ubiquinol), periplasmatic (NO3rPuqpp)
   Nitrate [periplasm] + Ubiquinol-8 [cytosol] => H2O [periplasm] + Nitrite [periplasm] + Ubiquinone-8 [cytosol]

Genes: ECP030230810_RS19320, ECP030230810_RS19315, ECP030230810_RS19325, ECP030230810_RS19015, ECP030230810_RS04175, ECP030230810_RS08845, ECP030230810_RS18825, ECP030230810_RS18830, ECP030230810_RS08830, ECP030230810_RS18165, 1116158.3.3664_49.peg, ECP030230810_RS03475